Tyrosine metabolism in Helicobacter pylori Hp H 3
Subsystem of AGORA2 Helicobacter pylori Hp H 3, a genome-scale metabolic model of Helicobacter pylori Hp H 3, version 2.01. It holds 6 reactions and 7 genes.
Reactions are grouped by the subsystem they have in other AGORA2 strains.

reaction | equation | compartment | EC | gene rule | PMID
34DHOXPEGOX: 3, 4-Dihydroxyphenylethyleneglycol:NAD+ Oxidoreductase | 3,4-Dihydroxymandelaldehyde + H+ + NADH <-> 3,4-Dihydroxyphenylethyleneglycol + NAD+ | cytoplasm | 1.1.1.1 | DV53_RS09675 or DV53_RS05010 | -
L_AROND: Arogenate dehydrogenase (NAD+) | L-Arogenate + NAD+ <-> CO2 + NADH + L-tyrosine | cytoplasm | 1.3.1.43 | 992059.3.11_24.peg | -
TYRTA: Tyrosine Transaminase | 2-Oxoglutarate + L-tyrosine <-> 3-(4-hydroxyphenyl)pyruvate + L-glutamate | cytoplasm | 2.6.1.1, 2.6.1.5, 2.6.1.57, 2.6.1.9 | 992059.3.835_21.peg | -
PPND: prephenate dehydrogenase | NAD+ + Prephenate -> 3-(4-hydroxyphenyl)pyruvate + CO2 + NADH | cytoplasm | 1.3.1.12 | 992059.3.11_24.peg | -
PPND2: PrephenateNADP+ oxidoreductase(decarboxylating) | NADP+ + Prephenate -> 3-(4-hydroxyphenyl)pyruvate + CO2 + NADPH | cytoplasm | 1.3.1.13 | DV53_RS02555 or WP_000643481.1 | -
PTPT: ATP:[protein]-L-tyrosine O-phosphotransferase (receptor-type) | ATP + H+ + Protein tyrosine <-> Protein Tyrosine Phosphate + ADP | cytoplasm | - | WP_001168617.1 | -

Genes: DV53_RS09675, DV53_RS05010, 992059.3.11_24.peg, DV53_RS02555, WP_000643481.1, WP_001168617.1, 992059.3.835_21.peg